One subsystem of AGORA2 Salmonella enterica subsp enterica serovar Typhimurium str UK 1, a genome-scale metabolic model of Salmonella enterica subsp enterica serovar Typhimurium str UK 1, version 2.01: 203 reactions and 69 genes (part 1 of 2).

1. CDPcholine:1-alkenyl-2-acylglycerol cholinephosphotransferase
   1-Alkenyl-2-acylglycerol + CDPcholine <-> Choline plasmalogen + CMP + H+  (cytosol)
   Genes: WP_000039997.1

2. Acetyl-CoA:1-alkyl-sn-glycero-3-phosphate 2-O-acetyltransferase
   1-alkyl-sn-glycerol 3-phosphate(1-) + Acetyl-CoA + H+ <-> 2-Acetyl-1-alkyl-sn-glycero-3-phosphate + CoA  (cytosol)
   Genes: WP_001263889.1 or STMUK_RS06485

3. 14-methyl-hexa-decanoyl-ACP[acyl-carrier-protein] transferase, EC 2.3.1.180
   14-methyl-hexa-decanoyl-ACP + CoA <-> acyl carrier protein + fa12coa,Anteiso-C17:0 CoA Anteisoheptadecanoyl-CoA  (cytosol)
   Genes: STMUK_RS05895

4. 2-methylbutanoyl-CoA[acyl-carrier-protein] transferase, EC 2.3.1.180
   2-methylbutanoyl-CoA(4-) + acyl carrier protein <-> 2-methylbutanoyl-ACP,2-methylbutyryl-ACP + CoA  (cytosol)
   Genes: STMUK_RS05895

5. 12-methyl-tetra-decanoyl-ACP[acyl-carrier-protein] transferase, EC 2.3.1.180
   12-methyl-tetra-decanoyl-ACP + CoA <-> acyl carrier protein + fa4coa,Anteiso-C15:0 CoA Anteisopentadecanoyl-CoA  (cytosol)
   Genes: STMUK_RS05895

6. 2-methylpropionyl-CoA[acyl-carrier-protein] transferase, EC 2.3.1.180
   acyl carrier protein + isobutyryl-CoA(4-) <-> 2-methylpropionyl-ACP,isobutyryl-ACP + CoA  (cytosol)
   Genes: STMUK_RS05895

7. 14-methyl-pentadecanoyl-ACP[acyl-carrier-protein] transferase, EC 2.3.1.180
   14-methyl-pentadecanoyl-ACP + CoA <-> acyl carrier protein + fa6coa,Iso-C16:0 CoA Isohexadecanoyl-CoA  (cytosol)
   Genes: STMUK_RS05895

8. 15-methyl-hexa-decanoyl-ACP[acyl-carrier-protein] transferase, EC 2.3.1.180
   15-methyl-hexa-decanoyl-ACP + CoA <-> acyl carrier protein + fa11coa, Iso-C17:0 CoA Isoheptadecanoyl-CoA  (cytosol)
   Genes: STMUK_RS05895

9. 13-methyl-tetra-decanoyl-ACP[acyl-carrier-protein] transferase, EC 2.3.1.180
   13-methyl-tetra-decanoyl-ACP + CoA <-> acyl carrier protein + fa3coa,Iso-C15:0 CoA Isopentadecanoyl-CoA  (cytosol)
   Genes: STMUK_RS05895

10. 12-methyl-tridecanoyl-ACP[acyl-carrier-protein] transferase, EC 2.3.1.180
   12-methyl-tridecanoyl-ACP + CoA <-> acyl carrier protein + fa1coa,Iso-C14:0 CoA Isotetradecanoyl-CoA  (cytosol)
   Genes: STMUK_RS05895

11. 3-methylbutanoyl-CoA[acyl-carrier-protein] transferase, EC 2.3.1.180
   acyl carrier protein + Isovaleryl-CoA <-> 3-methylbutanoyl-ACP,isovaleryl-ACP + CoA  (cytosol)
   Genes: STMUK_RS05895

12. hexadecanoyl-ACP[acyl-carrier-protein] transferase, EC 2.3.1.180
   CoA + Palmitoyl-ACP (n-C16:0ACP) <-> acyl carrier protein + Palmitoyl-CoA (n-C16:0CoA)  (cytosol)
   Genes: STMUK_RS05895

13. stearyl-ACP[acyl-carrier-protein] transferase, EC 2.3.1.180
   CoA + Octadecanoyl-ACP (n-C18:0ACP) <-> acyl carrier protein + Stearoyl-CoA (n-C18:0CoA)  (cytosol)
   Genes: STMUK_RS05895

14. tetradecanoyl-ACP[acyl-carrier-protein] transferase, EC 2.3.1.180
   CoA + Myristoyl-ACP (n-C14:0ACP) <-> acyl carrier protein + Tetradecanoyl-CoA (n-C14:0CoA)  (cytosol)
   Genes: STMUK_RS05895

15. myristoyl-1-acylglycerol-3-phosphate O-acyltransferase, EC 2.3.1.51
   1-tetradecanoyl-sn-glycerol 3-phosphate + Tetradecanoyl-CoA (n-C14:0CoA) -> CoA + 1,2-ditetradecanoyl-sn-glycerol 3-phosphate  (cytosol)
   Genes: STMUK_RS16035 or WP_000965730.1

16. CDP-diacylglycerol synthetase (n-C14:0), EC 2.7.7.41
   CTP + H+ + 1,2-ditetradecanoyl-sn-glycerol 3-phosphate -> CDP-1,2-ditetradecanoylglycerol + Diphosphate  (cytosol)
   Genes: WP_000922422.1 or STMUK_RS01125

17. CDP-Diacylglycerol pyrophostatase (n-C14:0), EC 3.6.1.26
   CDP-1,2-ditetradecanoylglycerol + H2O -> CMP + 2 H+ + 1,2-ditetradecanoyl-sn-glycerol 3-phosphate  (cytosol)
   Genes: STMUK_RS20485 or WP_000750761.1

18. Phosphatidylglycerol synthase (n-C14:0), EC 2.7.8.5
   CDP-1,2-ditetradecanoylglycerol + Glycerol 3-phosphate -> CMP + H+ + Phosphatidylglycerophosphate (ditetradecanoyl, n-C14:0)  (cytosol)
   Genes: STMUK_RS09740 or WP_001160192.1

19. phosphatidylglycerol phosphate phosphatase (n-C14:0), EC 3.1.3.27
   H2O + Phosphatidylglycerophosphate (ditetradecanoyl, n-C14:0) -> Phosphatidylglycerol (ditetradecanoyl, n-C14:0) + phosphate  (cytosol)
   Genes: (STMUK_RS02150 or WP_000154063.1) or (STMUK_RS08555 or WP_000948651.1)

20. myristoyl-cardiolipin synthase, EC 2.7.8.-
   2 Phosphatidylglycerol (ditetradecanoyl, n-C14:0) <-> cardiolipin (tetratetradecanoyl, n-C14:0) + Glycerol  (cytosol)
   Genes: STMUK_RS04115 or STMUK_RS08700

21. palmitoyl-cardiolipin synthase, EC 2.7.8.-
   2 Phosphatidylglycerol (dihexadecanoyl, n-C16:0) <-> cardiolipin (tetrahexadecanoyl, n-C16:0) + Glycerol  (cytosol)
   Genes: STMUK_RS04115 or STMUK_RS08700

22. stearoyl-cardiolipin synthase, EC 2.7.8.-
   2 Phosphatidylglycerol (dioctadecanoyl, n-C18:0) <-> cardiolipin (tetraoctadecanoyl, n-C18:0) + Glycerol  (cytosol)
   Genes: STMUK_RS04115 or STMUK_RS08700

23. anteisopentadecanoyl-cardiolipin synthase, EC 2.7.8.-
   2 Phosphatidylglycerol (12-methyl-tetradecanoyl, anteiso-C15) <-> cardiolipin (12-methyl-tetradecanoyl, anteiso-C15) + Glycerol  (cytosol)
   Genes: STMUK_RS04115 or STMUK_RS08700

24. anteisoheptadecanoyl-cardiolipin synthase, EC 2.7.8.-
   2 Phosphatidylglycerol (14-methyl-hexadecanoyl, anteiso-C17) <-> cardiolipin (14-methyl-hexadecanoyl, anteiso-C17) + Glycerol  (cytosol)
   Genes: STMUK_RS04115 or STMUK_RS08700

25. isotetradecanoyl-cardiolipin synthase, EC 2.7.8.-
   2 Phosphatidylglycerol (12-methyltridecanoyl, iso-C14) <-> cardiolipin (12-methyl-tridecanoyl, iso-C14) + Glycerol  (cytosol)
   Genes: STMUK_RS04115 or STMUK_RS08700

26. isopentadecanoyl-cardiolipin synthase, EC 2.7.8.-
   2 Phosphatidylglycerol (13-methyltetradecanoyl, iso-C15) <-> cardiolipin (13-methyl-tetradecanoyl, iso-C15) + Glycerol  (cytosol)
   Genes: STMUK_RS08700 or STMUK_RS04115

27. isohexadecanoyl-cardiolipin synthase, EC 2.7.8.-
   2 Phosphatidylglycerol (14-methylpentadecanoyl, iso-C16) <-> cardiolipin (14-methyl-pentadecanoyl, iso-C16) + Glycerol  (cytosol)
   Genes: STMUK_RS04115 or STMUK_RS08700

28. isoheptadecanoyl-cardiolipin synthase, EC 2.7.8.-
   2 Phosphatidylglycerol (15-methyl-hexadecanoyl, iso-C17) <-> cardiolipin (15-methyl-hexadecanoyl, iso-C17) + Glycerol  (cytosol)
   Genes: STMUK_RS08700 or STMUK_RS04115

29. Glycerol dehydrogenase, EC 1.1.1.6
   Glycerol + NAD+ -> glycerone + H+ + NADH  (cytosol)
   Genes: (WP_000374031.1 or STMUK_RS03045 or STMUK_RS20705 or WP_000258838.1 or STMUK_RS17800) or (WP_000374031.1 or STMUK_RS03045 or STMUK_RS20705 or WP_000258838.1 or STMUK_RS17800)

30. Glycerol Kinase, EC 2.7.1.30
   ATP + Glycerol -> ADP + Glycerol 3-phosphate + H+  (cytosol)
   Genes: STMUK_RS20590 or WP_000136809.1

31. glycerol-3-phosphate acyltransferase (C12:0), EC 2.3.1.15
   Dodecanoyl-ACP (n-C12:0ACP) + Glycerol 3-phosphate -> 1-acyl-sn-glycerol 3-phosphate(2-) + acyl carrier protein  (cytosol)
   Genes: (STMUK_RS21335 or WP_001272784.1) or (STMUK_RS05885 and STMUK_RS16205)

32. 1-tetradecanoyl-sn-glycerol 3-phosphate O-acyltransferase (n-C12:0), EC 2.3.1.51
   1-acyl-sn-glycerol 3-phosphate(2-) + Dodecanoyl-ACP (n-C12:0ACP) -> acyl carrier protein + 1,2-didodecanoyl-sn-glycerol 3-phosphate  (cytosol)
   Genes: STMUK_RS16035 or WP_000965730.1

33. CDP-diacylglycerol synthetase (n-C12:0), EC 2.7.7.41
   CTP + H+ + 1,2-didodecanoyl-sn-glycerol 3-phosphate -> CDP-1,2-didodecanoylglycerol + Diphosphate  (cytosol)
   Genes: STMUK_RS01125 or WP_000922422.1

34. CDP-Diacylglycerol pyrophostatase (n-C12:0), EC 3.6.1.26
   CDP-1,2-didodecanoylglycerol + H2O -> CMP + 2 H+ + 1,2-didodecanoyl-sn-glycerol 3-phosphate  (cytosol)
   Genes: WP_000750761.1 or STMUK_RS20485

35. Phosphatidylglycerol synthase (n-C12:0), EC 2.7.8.5
   CDP-1,2-didodecanoylglycerol + Glycerol 3-phosphate -> CMP + H+ + Phosphatidylglycerophosphate (didodecanoyl, n-C12:0)  (cytosol)
   Genes: STMUK_RS09740 or WP_001160192.1

36. phosphatidylglycerol phosphate phosphatase (n-C14:0), EC 3.1.3.27
   H2O + Phosphatidylglycerophosphate (didodecanoyl, n-C12:0) -> Phosphatidylglycerol (didodecanoyl, n-C12:0) + phosphate  (cytosol)
   Genes: (WP_000154063.1 or STMUK_RS02150) or (WP_000948651.1 or STMUK_RS08555)

37. Phosphatidylserine syntase (n-C12:0), EC 2.7.8.8
   CDP-1,2-didodecanoylglycerol + L-serine -> CMP + H+ + phosphatidylserine (didodecanoyl, n-C12:0)  (cytosol)
   Genes: STMUK_RS13615

38. Phosphatidylserine decarboxylase (n-C12:0), EC 4.1.1.65
   H+ + phosphatidylserine (didodecanoyl, n-C12:0) -> CO2 + phosphatidylethanolamine (didodecanoyl, n-C12:0)  (cytosol)
   Genes: STMUK_RS21925

39. Lysophospholipase L1 (2-acylglycerophosphotidate, n-C12:0), EC 3.1.1.5
   1-acyl-sn-glycerol 3-phosphate(2-) + H2O -> laurate + Glycerol 3-phosphate + H+  (cytosol)
   Genes: STMUK_RS19960 or WP_000487685.1

40. glycerol-3-phosphate acyltransferase (C14:0), EC 2.3.1.15
   Glycerol 3-phosphate + Myristoyl-ACP (n-C14:0ACP) -> 1-tetradecanoyl-sn-glycerol 3-phosphate + acyl carrier protein  (cytosol)
   Genes: (WP_001272784.1 or STMUK_RS21335) or (STMUK_RS05885 and STMUK_RS16205)

41. 1-tetradecanoyl-sn-glycerol 3-phosphate O-acyltransferase (n-C14:0), EC 2.3.1.51
   1-tetradecanoyl-sn-glycerol 3-phosphate + Myristoyl-ACP (n-C14:0ACP) -> acyl carrier protein + 1,2-ditetradecanoyl-sn-glycerol 3-phosphate  (cytosol)
   Genes: WP_000965730.1 or STMUK_RS16035

42. Lysophospholipase L1 (2-acylglycerophosphotidate, n-C14:0), EC 3.1.1.5
   1-tetradecanoyl-sn-glycerol 3-phosphate + H2O -> Glycerol 3-phosphate + H+ + tetradecanoate (n-C14:0)  (cytosol)
   Genes: STMUK_RS19960 or WP_000487685.1

43. glycerol-3-phosphate acyltransferase (C14:1), EC 2.3.1.15
   Glycerol 3-phosphate + cis-tetradec-7-enoyl-[acyl-carrier protein] (n-C14:1) -> 1-tetradec-7-enoyl-sn-glycerol 3-phosphate + acyl carrier protein  (cytosol)
   Genes: (WP_001272784.1 or STMUK_RS21335) or (STMUK_RS05885 and STMUK_RS16205)

44. 1-tetradec-7-enoyl-sn-glycerol 3-phosphate O-acyltransferase (n-C14:1), EC 2.3.1.51
   1-tetradec-7-enoyl-sn-glycerol 3-phosphate + cis-tetradec-7-enoyl-[acyl-carrier protein] (n-C14:1) -> acyl carrier protein + 1,2-ditetradec-7-enoyl-sn-glycerol 3-phosphate  (cytosol)
   Genes: STMUK_RS16035 or WP_000965730.1

45. CDP-diacylglycerol synthetase (n-C14:1), EC 2.7.7.41
   CTP + H+ + 1,2-ditetradec-7-enoyl-sn-glycerol 3-phosphate -> CDP-1,2-ditetradec-7-enoylglycerol + Diphosphate  (cytosol)
   Genes: STMUK_RS01125 or WP_000922422.1

46. CDP-Diacylglycerol pyrophostatase (n-C14:1), EC 3.6.1.26
   CDP-1,2-ditetradec-7-enoylglycerol + H2O -> CMP + 2 H+ + 1,2-ditetradec-7-enoyl-sn-glycerol 3-phosphate  (cytosol)
   Genes: STMUK_RS20485 or WP_000750761.1

47. Phosphatidylglycerol synthase (n-C14:1), EC 2.7.8.5
   CDP-1,2-ditetradec-7-enoylglycerol + Glycerol 3-phosphate -> CMP + H+ + Phosphatidylglycerophosphate (ditetradec-7-enoyl, n-C14:1)  (cytosol)
   Genes: WP_001160192.1 or STMUK_RS09740

48. phosphatidylglycerol phosphate phosphatase (n-C14:1), EC 3.1.3.27
   H2O + Phosphatidylglycerophosphate (ditetradec-7-enoyl, n-C14:1) -> Phosphatidylglycerol (ditetradec-7-enoyl, n-C14:1) + phosphate  (cytosol)
   Genes: (STMUK_RS02150 or WP_000154063.1) or (STMUK_RS08555 or WP_000948651.1)

49. Phosphatidylserine syntase (n-C14:1), EC 2.7.8.8
   CDP-1,2-ditetradec-7-enoylglycerol + L-serine -> CMP + H+ + phosphatidylserine (ditetradec-7-enoyl, n-C14:1)  (cytosol)
   Genes: STMUK_RS13615

50. Phosphatidylserine decarboxylase (n-C14:1), EC 4.1.1.65
   H+ + phosphatidylserine (ditetradec-7-enoyl, n-C14:1) -> CO2 + phosphatidylethanolamine (ditetradec-7-enoyl, n-C14:1)  (cytosol)
   Genes: STMUK_RS21925

51. Lysophospholipase L1 (2-acylglycerophosphotidate, n-C14:1), EC 3.1.1.5
   1-tetradec-7-enoyl-sn-glycerol 3-phosphate + H2O -> Glycerol 3-phosphate + H+ + tetradecenoate (n-C14:1)  (cytosol)
   Genes: WP_000487685.1 or STMUK_RS19960

52. glycerol-3-phosphate acyltransferase (C16:0), EC 2.3.1.15
   Glycerol 3-phosphate + Palmitoyl-ACP (n-C16:0ACP) -> 1-hexadecanoyl-sn-glycerol 3-phosphate + acyl carrier protein  (cytosol)
   Genes: (STMUK_RS21335 or WP_001272784.1) or (STMUK_RS16205 and STMUK_RS05885)

53. palmitoyl-1-acylglycerol-3-phosphate O-acyltransferase, EC 2.3.1.51
   1-hexadecanoyl-sn-glycerol 3-phosphate + Palmitoyl-CoA (n-C16:0CoA) -> CoA + 1,2-dihexadecanoyl-sn-glycerol 3-phosphate  (cytosol)
   Genes: STMUK_RS16035 or WP_000965730.1

54. CDP-diacylglycerol synthetase (n-C16:0), EC 2.7.7.41
   CTP + H+ + 1,2-dihexadecanoyl-sn-glycerol 3-phosphate -> CDP-1,2-dihexadecanoylglycerol + Diphosphate  (cytosol)
   Genes: STMUK_RS01125 or WP_000922422.1

55. CDP-Diacylglycerol pyrophostatase (n-C16:0), EC 3.6.1.26
   CDP-1,2-dihexadecanoylglycerol + H2O -> CMP + 2 H+ + 1,2-dihexadecanoyl-sn-glycerol 3-phosphate  (cytosol)
   Genes: STMUK_RS20485 or WP_000750761.1

56. Phosphatidylglycerol synthase (n-C16:0), EC 2.7.8.5
   CDP-1,2-dihexadecanoylglycerol + Glycerol 3-phosphate -> CMP + H+ + Phosphatidylglycerophosphate (dihexadecanoyl, n-C16:0)  (cytosol)
   Genes: STMUK_RS09740 or WP_001160192.1

57. phosphatidylglycerol phosphate phosphatase (n-C16:0), EC 3.1.3.27
   H2O + Phosphatidylglycerophosphate (dihexadecanoyl, n-C16:0) -> Phosphatidylglycerol (dihexadecanoyl, n-C16:0) + phosphate  (cytosol)
   Genes: (WP_000154063.1 or STMUK_RS02150) or (WP_000948651.1 or STMUK_RS08555)

58. Phosphatidylserine syntase (n-C16:0), EC 2.7.8.8
   CDP-1,2-dihexadecanoylglycerol + L-serine -> CMP + H+ + phosphatidylserine (dihexadecanoyl, n-C16:0)  (cytosol)
   Genes: STMUK_RS13615

59. Phosphatidylserine decarboxylase (n-C16:0), EC 4.1.1.65
   H+ + phosphatidylserine (dihexadecanoyl, n-C16:0) -> CO2 + phosphatidylethanolamine (dihexadecanoyl, n-C16:0)  (cytosol)
   Genes: STMUK_RS21925

60. 1-hexadecanoyl-sn-glycerol 3-phosphate O-acyltransferase (n-C16:0), EC 2.3.1.51
   1-hexadecanoyl-sn-glycerol 3-phosphate + Palmitoyl-ACP (n-C16:0ACP) -> acyl carrier protein + 1,2-dihexadecanoyl-sn-glycerol 3-phosphate  (cytosol)
   Genes: STMUK_RS16035 or WP_000965730.1

61. Lysophospholipase L1 (2-acylglycerophosphotidate, n-C16:0), EC 3.1.1.5
   1-hexadecanoyl-sn-glycerol 3-phosphate + H2O -> Glycerol 3-phosphate + H+ + Hexadecanoate (n-C16:0)  (cytosol)
   Genes: WP_000487685.1 or STMUK_RS19960

62. glycerol-3-phosphate acyltransferase (C16:1), EC 2.3.1.15
   Glycerol 3-phosphate + cis-hexadec-9-enoyl-[acyl-carrier protein] (n-C16:1) -> 1-hexadec-9-enoyl-sn-glycerol 3-phosphate + acyl carrier protein  (cytosol)
   Genes: (WP_001272784.1 or STMUK_RS21335) or (STMUK_RS16205 and STMUK_RS05885)

63. 1-hexadec-7-enoyl-sn-glycerol 3-phosphate O-acyltransferase (n-C16:1), EC 2.3.1.51
   1-hexadec-9-enoyl-sn-glycerol 3-phosphate + cis-hexadec-9-enoyl-[acyl-carrier protein] (n-C16:1) -> acyl carrier protein + 1,2-dihexadec-9-enoyl-sn-glycerol 3-phosphate  (cytosol)
   Genes: WP_000965730.1 or STMUK_RS16035

64. CDP-diacylglycerol synthetase (n-C16:1), EC 2.7.7.41
   CTP + H+ + 1,2-dihexadec-9-enoyl-sn-glycerol 3-phosphate -> CDP-1,2-dihexadec-9-enoylglycerol + Diphosphate  (cytosol)
   Genes: STMUK_RS01125 or WP_000922422.1

65. CDP-Diacylglycerol pyrophostatase (n-C16:1), EC 3.6.1.26
   CDP-1,2-dihexadec-9-enoylglycerol + H2O -> CMP + 2 H+ + 1,2-dihexadec-9-enoyl-sn-glycerol 3-phosphate  (cytosol)
   Genes: WP_000750761.1 or STMUK_RS20485

66. Phosphatidylglycerol synthase (n-C16:1), EC 2.7.8.5
   CDP-1,2-dihexadec-9-enoylglycerol + Glycerol 3-phosphate -> CMP + H+ + Phosphatidylglycerophosphate (dihexadec-9-enoyl, n-C16:1)  (cytosol)
   Genes: STMUK_RS09740 or WP_001160192.1

67. phosphatidylglycerol phosphate phosphatase (n-C16:1), EC 3.1.3.27
   H2O + Phosphatidylglycerophosphate (dihexadec-9-enoyl, n-C16:1) -> Phosphatidylglycerol (dihexadec-9-enoyl, n-C16:1) + phosphate  (cytosol)
   Genes: (WP_000154063.1 or STMUK_RS02150) or (WP_000948651.1 or STMUK_RS08555)

68. Phosphatidylserine syntase (n-C16:1), EC 2.7.8.8
   CDP-1,2-dihexadec-9-enoylglycerol + L-serine -> CMP + H+ + phosphatidylserine (dihexadec-9-enoyl, n-C16:1)  (cytosol)
   Genes: STMUK_RS13615

69. Phosphatidylserine decarboxylase (n-C16:1), EC 4.1.1.65
   H+ + phosphatidylserine (dihexadec-9-enoyl, n-C16:1) -> CO2 + phosphatidylethanolamine (dihexadec-9enoyl, n-C16:1)  (cytosol)
   Genes: STMUK_RS21925

70. Lysophospholipase L1 (2-acylglycerophosphotidate, n-C16:1), EC 3.1.1.5
   1-hexadec-9-enoyl-sn-glycerol 3-phosphate + H2O -> Glycerol 3-phosphate + H+ + Hexadecenoate (n-C16:1)  (cytosol)
   Genes: WP_000487685.1 or STMUK_RS19960

71. glycerol-3-phosphate acyltransferase (C18:0), EC 2.3.1.15
   Glycerol 3-phosphate + Octadecanoyl-ACP (n-C18:0ACP) -> 1-octadecanoyl-sn-glycerol 3-phosphate + acyl carrier protein  (cytosol)
   Genes: (STMUK_RS21335 or WP_001272784.1) or (STMUK_RS05885 and STMUK_RS16205)

72. stearoyl-1-acylglycerol-3-phosphate O-acyltransferase, EC 2.3.1.51
   1-octadecanoyl-sn-glycerol 3-phosphate + Stearoyl-CoA (n-C18:0CoA) -> CoA + 1,2-dioctadecanoyl-sn-glycerol 3-phosphate  (cytosol)
   Genes: WP_000965730.1 or STMUK_RS16035

73. CDP-diacylglycerol synthetase (n-C18:0), EC 2.7.7.41
   CTP + H+ + 1,2-dioctadecanoyl-sn-glycerol 3-phosphate -> CDP-1,2-dioctadecanoylglycerol + Diphosphate  (cytosol)
   Genes: WP_000922422.1 or STMUK_RS01125

74. CDP-Diacylglycerol pyrophostatase (n-C18:0), EC 3.6.1.26
   CDP-1,2-dioctadecanoylglycerol + H2O -> CMP + 2 H+ + 1,2-dioctadecanoyl-sn-glycerol 3-phosphate  (cytosol)
   Genes: WP_000750761.1 or STMUK_RS20485

75. Phosphatidylglycerol synthase (n-C18:0), EC 2.7.8.5
   CDP-1,2-dioctadecanoylglycerol + Glycerol 3-phosphate -> CMP + H+ + Phosphatidylglycerophosphate (dioctadecanoyl, n-C18:0)  (cytosol)
   Genes: STMUK_RS09740 or WP_001160192.1

76. phosphatidylglycerol phosphate phosphatase (n-C18:0), EC 3.1.3.27
   H2O + Phosphatidylglycerophosphate (dioctadecanoyl, n-C18:0) -> Phosphatidylglycerol (dioctadecanoyl, n-C18:0) + phosphate  (cytosol)
   Genes: (WP_000154063.1 or STMUK_RS02150) or (WP_000948651.1 or STMUK_RS08555)

77. Phosphatidylserine syntase (n-C18:0), EC 2.7.8.8
   CDP-1,2-dioctadecanoylglycerol + L-serine -> CMP + H+ + phosphatidylserine (dioctadecanoyl, n-C18:0)  (cytosol)
   Genes: STMUK_RS13615

78. Phosphatidylserine decarboxylase (n-C18:0), EC 4.1.1.65
   H+ + phosphatidylserine (dioctadecanoyl, n-C18:0) -> CO2 + phosphatidylethanolamine (dioctadecanoyl, n-C18:0)  (cytosol)
   Genes: STMUK_RS21925

79. 1-octadecanoyl-sn-glycerol 3-phosphate O-acyltransferase (n-C18:0), EC 2.3.1.51
   1-octadecanoyl-sn-glycerol 3-phosphate + Octadecanoyl-ACP (n-C18:0ACP) -> acyl carrier protein + 1,2-dioctadecanoyl-sn-glycerol 3-phosphate  (cytosol)
   Genes: STMUK_RS16035 or WP_000965730.1

80. Lysophospholipase L1 (2-acylglycerophosphotidate, n-C18:0), EC 3.1.1.5
   1-octadecanoyl-sn-glycerol 3-phosphate + H2O -> Glycerol 3-phosphate + H+ + octadecanoate (n-C18:0)  (cytosol)
   Genes: WP_000487685.1 or STMUK_RS19960

81. glycerol-3-phosphate acyltransferase (C18:1), EC 2.3.1.15
   Glycerol 3-phosphate + cis-octadec-11-enoyl-[acyl-carrier protein] (n-C18:1) -> 1-octadec-11-enoyl-sn-glycerol 3-phosphate + acyl carrier protein  (cytosol)
   Genes: (WP_001272784.1 or STMUK_RS21335) or (STMUK_RS16205 and STMUK_RS05885)

82. 1-octadec-7-enoyl-sn-glycerol 3-phosphate O-acyltransferase (n-C18:1), EC 2.3.1.51
   1-octadec-11-enoyl-sn-glycerol 3-phosphate + cis-octadec-11-enoyl-[acyl-carrier protein] (n-C18:1) -> acyl carrier protein + 1,2-dioctadec-11-enoyl-sn-glycerol 3-phosphate  (cytosol)
   Genes: WP_000965730.1 or STMUK_RS16035

83. CDP-diacylglycerol synthetase (n-C18:1), EC 2.7.7.41
   CTP + H+ + 1,2-dioctadec-11-enoyl-sn-glycerol 3-phosphate -> CDP-1,2-dioctadec-11-enoylglycerol + Diphosphate  (cytosol)
   Genes: WP_000922422.1 or STMUK_RS01125

84. CDP-Diacylglycerol pyrophostatase (n-C18:1), EC 3.6.1.26
   CDP-1,2-dioctadec-11-enoylglycerol + H2O -> CMP + 2 H+ + 1,2-dioctadec-11-enoyl-sn-glycerol 3-phosphate  (cytosol)
   Genes: STMUK_RS20485 or WP_000750761.1

85. Phosphatidylglycerol synthase (n-C18:1), EC 2.7.8.5
   CDP-1,2-dioctadec-11-enoylglycerol + Glycerol 3-phosphate -> CMP + H+ + Phosphatidylglycerophosphate (dioctadec-11-enoyl, n-C18:1)  (cytosol)
   Genes: STMUK_RS09740 or WP_001160192.1

86. phosphatidylglycerol phosphate phosphatase (n-C18:1), EC 3.1.3.27
   H2O + Phosphatidylglycerophosphate (dioctadec-11-enoyl, n-C18:1) -> Phosphatidylglycerol (dioctadec-11-enoyl, n-C18:1) + phosphate  (cytosol)
   Genes: (WP_000154063.1 or STMUK_RS02150) or (STMUK_RS08555 or WP_000948651.1)

87. Phosphatidylserine syntase (n-C18:1), EC 2.7.8.8
   CDP-1,2-dioctadec-11-enoylglycerol + L-serine -> CMP + H+ + phosphatidylserine (dioctadec-11-enoyl, n-C18:1)  (cytosol)
   Genes: STMUK_RS13615

88. Phosphatidylserine decarboxylase (n-C18:1), EC 4.1.1.65
   H+ + phosphatidylserine (dioctadec-11-enoyl, n-C18:1) -> CO2 + phosphatidylethanolamine (dioctadec-11-enoyl, n-C18:1)  (cytosol)
   Genes: STMUK_RS21925

89. Lysophospholipase L1 (2-acylglycerophosphotidate, n-C18:1), EC 3.1.1.5
   1-octadec-11-enoyl-sn-glycerol 3-phosphate + H2O -> Glycerol 3-phosphate + H+ + octadecenoate (n-C18:1)  (cytosol)
   Genes: STMUK_RS19960 or WP_000487685.1

90. anteisopentadecanoyl-glycerol-3-phosphate O-acyltransferase, EC 2.3.1.15
   fa4coa,Anteiso-C15:0 CoA Anteisopentadecanoyl-CoA + Glycerol 3-phosphate + H+ -> 1-anteisopentadecanoyl-sn-glycerol 3-phosphate (12-methyl-tetradecanoyl, anteiso-C15) + CoA  (cytosol)
   Genes: (WP_001272784.1 or STMUK_RS21335) or (STMUK_RS16205 and STMUK_RS05885)

91. anteisopentadecanoyl-1-acylglycerol-3-phosphate O-acyltransferase, EC 2.3.1.51
   1-anteisopentadecanoyl-sn-glycerol 3-phosphate (12-methyl-tetradecanoyl, anteiso-C15) + fa4coa,Anteiso-C15:0 CoA Anteisopentadecanoyl-CoA -> CoA + H+ + 1,2-dianteisopentadecanoyl-sn-glycerol 3-phosphate (12-methyl-tetradecanoyl, anteiso-C15)  (cytosol)
   Genes: STMUK_RS16035 or WP_000965730.1

92. anteisopentadecanoyl-phosphatidate cytidylyltransferase, EC 2.7.7.41
   CTP + H+ + 1,2-dianteisopentadecanoyl-sn-glycerol 3-phosphate (12-methyl-tetradecanoyl, anteiso-C15) -> CDP-1,2-dianteisopentadecanoylglycerol (12-methyl-tetradecanoyl, anteiso-C15) + Diphosphate  (cytosol)
   Genes: WP_000922422.1 or STMUK_RS01125

93. anteisopentadecanoyl-CDPdiacylglycerolsn-glycerol-3-phosphate 3-phosphatidyltransferase, EC 2.7.8.5
   CDP-1,2-dianteisopentadecanoylglycerol (12-methyl-tetradecanoyl, anteiso-C15) + Glycerol 3-phosphate -> CMP + H+ + Phosphatidylglycerophosphate (12-methyl-tetradecanoyl, anteiso-C15)  (cytosol)
   Genes: WP_001160192.1 or STMUK_RS09740

94. anteisopentadecanoyl-Phosphatidylglycerophosphate phosphohydrolase, EC 3.1.3.27
   H2O + Phosphatidylglycerophosphate (12-methyl-tetradecanoyl, anteiso-C15) -> Phosphatidylglycerol (12-methyl-tetradecanoyl, anteiso-C15) + phosphate  (cytosol)
   Genes: (WP_000154063.1 or STMUK_RS02150) or (STMUK_RS08555 or WP_000948651.1)

95. anteisopentadecanoyl-CDPdiacylglycerol-serine O-phosphatidyltransferase, EC 2.7.8.8
   CDP-1,2-dianteisopentadecanoylglycerol (12-methyl-tetradecanoyl, anteiso-C15) + L-serine -> CMP + H+ + Phosphatidylserine (12-methyl-tetradecanoyl, anteiso-C15)  (cytosol)
   Genes: STMUK_RS13615

96. anteisopentadecanoyl-phosphatidylserine decarboxylase, EC 4.1.1.65
   H+ + Phosphatidylserine (12-methyl-tetradecanoyl, anteiso-C15) -> CO2 + Phosphatidylethanolamine (12-methyl-tetradecanoyl, anteiso-C15)  (cytosol)
   Genes: STMUK_RS21925

97. anteisoheptadecanoyl-glycerol-3-phosphate O-acyltransferase, EC 2.3.1.15
   fa12coa,Anteiso-C17:0 CoA Anteisoheptadecanoyl-CoA + Glycerol 3-phosphate -> 1-anteisoheptadecanoyl-sn-glycerol 3-phosphate (14-methyl-hexadecanoyl, anteiso-C17) + CoA  (cytosol)
   Genes: (WP_001272784.1 or STMUK_RS21335) or (STMUK_RS16205 and STMUK_RS05885)

98. anteisoheptadecanoyl-1-acylglycerol-3-phosphate O-acyltransferase, EC 2.3.1.51
   1-anteisoheptadecanoyl-sn-glycerol 3-phosphate (14-methyl-hexadecanoyl, anteiso-C17) + fa12coa,Anteiso-C17:0 CoA Anteisoheptadecanoyl-CoA -> CoA + 1,2-dianteisoheptadecanoyl-sn-glycerol 3-phosphate (14-methyl-hexadecanoyl, anteiso-C17)  (cytosol)
   Genes: STMUK_RS16035 or WP_000965730.1

99. anteisoheptadecanoyl-phosphatidate cytidylyltransferase, EC 2.7.7.41
   CTP + H+ + 1,2-dianteisoheptadecanoyl-sn-glycerol 3-phosphate (14-methyl-hexadecanoyl, anteiso-C17) -> CDP-1,2-dianteisoheptadecanoylglycerol (14-methyl-hexadecanoyl, anteiso-C17) + Diphosphate  (cytosol)
   Genes: STMUK_RS01125 or WP_000922422.1

100. anteisoheptadecanoyl-CDPdiacylglycerolsn-glycerol-3-phosphate 3-phosphatidyltransferase, EC 2.7.8.5
   CDP-1,2-dianteisoheptadecanoylglycerol (14-methyl-hexadecanoyl, anteiso-C17) + Glycerol 3-phosphate -> CMP + H+ + Phosphatidylglycerophosphate (14-methyl-hexadecanoyl, anteiso-C17)  (cytosol)
   Genes: WP_001160192.1 or STMUK_RS09740

101. anteisoheptadecanoyl-Phosphatidylglycerophosphate phosphohydrolase, EC 3.1.3.27
   H2O + Phosphatidylglycerophosphate (14-methyl-hexadecanoyl, anteiso-C17) -> Phosphatidylglycerol (14-methyl-hexadecanoyl, anteiso-C17) + phosphate  (cytosol)
   Genes: (STMUK_RS02150 or WP_000154063.1) or (STMUK_RS08555 or WP_000948651.1)

102. anteisoheptadecanoyl-CDPdiacylglycerol-serine O-phosphatidyltransferase, EC 2.7.8.8
   CDP-1,2-dianteisoheptadecanoylglycerol (14-methyl-hexadecanoyl, anteiso-C17) + L-serine -> CMP + H+ + Phosphatidylserine (14-methyl-hexadecanoyl, anteiso-C17)  (cytosol)
   Genes: STMUK_RS13615

103. anteisoheptadecanoyl-phosphatidylserine decarboxylase, EC 4.1.1.65
   H+ + Phosphatidylserine (14-methyl-hexadecanoyl, anteiso-C17) -> CO2 + Phosphatidylethanolamine (14-methyl-hexadecanoyl, anteiso-C17)  (cytosol)
   Genes: STMUK_RS21925

Subsystem: Glycerophospholipid metabolism